A KEGG organism pathway
Organism: Nitrosococcus wardiae (Prokaryotes > Bacteria > other Gammaproteobacteria > Nitrosococcus)
Derived from the reference map by orthology, which does not show that the pathway is active here.

Reaction sequence 1:
1. Sulfate => Adenylyl sulfate. ATP + Sulfate <=> Diphosphate + Adenylyl sulfate (R00529, EC 2.7.7.4). Catalysed by sulfate adenylyltransferase subunit 1: cysN (E3U44_09345); sulfate adenylyltransferase subunit 2: cysD (E3U44_09340).
2. Adenylyl sulfate => 3'-Phosphoadenylyl sulfate. ATP + Adenylyl sulfate <=> ADP + 3'-Phosphoadenylyl sulfate (R00509, EC 2.7.1.25). Catalysed by adenylylsulfate kinase: cysC (E3U44_00815).
3. 3'-Phosphoadenylyl sulfate => Sulfite. Thioredoxin + 3'-Phosphoadenylyl sulfate <=> Thioredoxin disulfide + Sulfite + Adenosine 3',5'-bisphosphate (R02021, EC 1.8.4.8). Catalysed by phosphoadenosine phosphosulfate reductase: E3U44_09335.
4. Sulfite => Hydrogen sulfide. Hydrogen sulfide + 3 NADP+ + 3 H2O <=> Sulfite + 3 NADPH + 3 H+ (R00858, EC 1.8.1.2). Catalysed by sulfite reductase (NADPH) flavoprotein alpha-component: E3U44_16875; sulfite reductase (NADPH) hemoprotein beta-component: cysI (E3U44_16870).

Further reactions:
  Hydrogen sulfide => L-Cysteine. O-Acetyl-L-serine + Hydrogen sulfide <=> L-Cysteine + Acetate (R00897, EC 2.5.1.47). Catalysed by cysteine synthase: E3U44_06790.

Name of this pathway: Sulfur cycle - Nitrosococcus wardiae
KEGG pathway nwr01320
Class: Pathway map

Sulfur is one of the six most common chemical elements CHNOPS that constitute living organisms. This map shows a biogeochemical cycle of sulfur compounds and how different microorganisms are responsible for chemical transformations under different environments including atmospheric, hydrospheric and lithospheric environments. Details of chemical reactions and responsible enzymes are shown in map00920 for Sulfur metabolism. Here chemical transformations are represented by KEGG modules, including sulfur reduction from elemental sulfur to hydrogen sulfide by sulfur-reducing bacteria and archaea, sulfide oxidation from hydrogen sulfide to elemental sulfur by sulfur-oxidizing phototrophs, sulfur oxidataion from thiosulfate to sulfate by sulfur-oxidizing chemotrophs, dissimilatory sulfate reduction by sulfate-reducing bacteria and archaea, and assimilatory sulfate reduction by both prokaryotes and eukaryotes excluding animals.

Modules complete in this genome:
  Cysteine biosynthesis, serine => cysteine (M00021)
  Assimilatory sulfate reduction, sulfate => H2S (M00176)
